# Cardiolipin Biosynthesis CL(i-15:0/i-15:0/21:0/i-24:0) (SMP0566528)

Organism: Bos taurus
Category: Metabolite Pathway / Metabolic
Propagated by homology from SMP0435955

## Summary
Cardiolipin (CL) is an important component of the inner mitochondrial membrane where it constitutes about 20% of the total lipid composition. It is essential for the optimal function of numerous enzymes that are involved in mitochondrial energy metabolism (Wikipedia). Cardiolipin biosynthesis occurs mainly in the mitochondria, but there also exists an alternative synthesis route for CDP-diacylglycerol that takes place in the endoplasmic reticulum. This second route may supplement this pathway. All membrane-localized enzymes are coloured dark green in the image. First, dihydroxyacetone phosphate (or glycerone phosphate) from glycolysis is used by the cytosolic enzyme glycerol-3-phosphate dehydrogenase [NAD(+)] to synthesize sn-glycerol 3-phosphate. Second, the mitochondrial outer membrane enzyme glycerol-3-phosphate acyltransferase esterifies an acyl-group to the sn-1 position of sn-glycerol 3-phosphate to form 1-acyl-sn-glycerol 3-phosphate (lysophosphatidic acid or LPA). Third, the enzyme 1-acyl-sn-glycerol-3-phosphate acyltransferase converts LPA into phosphatidic acid (PA or 1,2-diacyl-sn-glycerol 3-phosphate) by esterifying an acyl-group to the sn-2 position of the glycerol backbone. PA is then transferred to the inner mitochondrial membrane to continue cardiolipin synthesis. Fourth, magnesium-dependent phosphatidate cytidylyltransferase catalyzes the conversion of PA into CDP-diacylglycerol. Fifth, CDP-diacylglycerol--glycerol-3-phosphate 3-phosphatidyltransferase synthesizes phosphatidylglycerophosphate (PGP). Sixth, phosphatidylglycerophosphatase and protein-tyrosine phosphatase dephosphorylates PGP to form phosphatidylglycerol (PG). Last, cardiolipin synthase catalyzes the synthesis of cardiolipin by transferring a phosphatidyl group from a second CDP-diacylglycerol to PG. It requires a divalent metal cation cofactor.

## Reactions among these elements
1. Dihydroxyacetone phosphate + NADH => Glycerol 3-phosphate + NAD; catalysed by Glycerol-3-phosphate dehydrogenase [NAD(+)], cytoplasmic (GPD1)
2. Isopentadecanoyl-CoA + Glycerol 3-phosphate => Coenzyme A + LysoPA(i-15:0/0:0); catalysed by Glycerol-3-phosphate acyltransferase

## Proteins
Glycerol-3-phosphate dehydrogenase [NAD(+)], cytoplasmic (GPD1, Q5EA88); Glycerol-3-phosphate dehydrogenase [NAD(+)], cytoplasmic (GPD1, Q2HJE6); Phosphatidate cytidylyltransferase 2 (CDS2, A0JNC1); CDP-diacylglycerol--glycerol-3-phosphate 3-phosphatidyltransferase, mitochondrial (PGS1, Q2KJ28); Glycerol-3-phosphate acyltransferase; 1-Acyl-sn-glycerol-3-phosphate acyltransferase epsilon; Phosphatidylglycerophosphatase and protein-tyrosine phosphatase 1; Cardiolipin synthase

## Genes in the diagram
GPAM, AGPAT4, PTPMT1, CRLS1

## Metabolites
CDP-DG(i-15:0/i-15:0); Coenzyme A; Cytidine monophosphate; Cytidine triphosphate; Dihydroxyacetone phosphate; Glycerol 3-phosphate; Hydrogen Ion; Isopentadecanoyl-CoA; LysoPA(i-15:0/0:0); NAD; NADH; PA(i-15:0/i-15:0); PG(16:0/16:0); Phosphate; Pyrophosphate; Water

## References
PMID 16305752, PMID 16276094, PMID 19393038